# Novobiocin biosynthesis - Mycobacterium tuberculosis BT2
KEGG pathway mtuu00401
Organism: Mycobacterium tuberculosis BT2 (Prokaryotes > Bacteria > Actinomycetota > Mycobacterium)
The steps and any description are KEGG's general ones. This genome's genes are matched to them by orthology.
Class: Metabolism > Biosynthesis of other secondary metabolites

Reactions
L-Tyrosine <=> 3-(4-Hydroxyphenyl)pyruvate. L-Tyrosine + 2-Oxoglutarate <=> 3-(4-Hydroxyphenyl)pyruvate + L-Glutamate (R00734, EC 2.6.1.9). Catalysed by histidinol-phosphate aminotransferase: hisC1 (HKBT2_1695), cobC (HKBT2_2355), hisC2 (HKBT2_3993).
Prephenate => 3-(4-Hydroxyphenyl)pyruvate. Prephenate + NAD+ <=> 3-(4-Hydroxyphenyl)pyruvate + CO2 + NADH + H+ (R01728, EC 1.3.1.12). Catalysed by prephenate dehydrogenase: tyrA (HKBT2_3973).
